Pathway: Biosynthesis of secondary metabolites - Streptomyces anulatus (part 1 of 3)
KEGG pathway sanl01110
Organism: Streptomyces anulatus (Prokaryotes > Bacteria > Actinomycetota > Streptomyces)
Projected from a reference pathway through KEGG orthologs, so not all of it need apply to this organism.
Only part of this genome's gene assignments is listed here.
Class: Pathway map

Valine/isoleucine biosynthesis, pyruvate => valine / 2-oxobutanoate => isoleucine (module M00019, complete in this genome):
(1) Pyruvate <=> (S)-2-Acetolactate. (S)-2-Acetolactate + CO2 <=> 2 Pyruvate (R00226, EC 2.2.1.6). Catalysed by acetolactate synthase I/II/III large subunit: KZO11_11675, KZO11_27005; acetolactate synthase I/III small subunit: ilvN (KZO11_27010).
(2) (S)-2-Acetolactate <=> 3-Hydroxy-3-methyl-2-oxobutanoic acid (R05071, EC 1.1.1.86). Catalysed by ketol-acid reductoisomerase: ilvC (KZO11_27015).
(3) 3-Hydroxy-3-methyl-2-oxobutanoic acid <=> (R)-2,3-Dihydroxy-3-methylbutanoate. (R)-2,3-Dihydroxy-3-methylbutanoate + NADP+ <=> 3-Hydroxy-3-methyl-2-oxobutanoic acid + NADPH + H+ (R04440, EC 1.1.1.86). Catalysed by ketol-acid reductoisomerase: ilvC.
- Alternative to steps 2-3: (S)-2-Acetolactate => (R)-2,3-Dihydroxy-3-methylbutanoate. (R)-2,3-Dihydroxy-3-methylbutanoate + NADP+ <=> (S)-2-Acetolactate + NADPH + H+ (R04439, EC 1.1.1.86). Catalysed by ketol-acid reductoisomerase: ilvC.
(4) (R)-2,3-Dihydroxy-3-methylbutanoate <=> 3-Methyl-2-oxobutanoic acid. (R)-2,3-Dihydroxy-3-methylbutanoate <=> 3-Methyl-2-oxobutanoic acid + H2O (R04441, EC 4.2.1.9). Catalysed by dihydroxy-acid dehydratase: ilvD (KZO11_15250).
(5) 3-Methyl-2-oxobutanoic acid <=> L-Valine. L-Valine + 2-Oxoglutarate <=> 3-Methyl-2-oxobutanoic acid + L-Glutamate (R01214, EC 2.6.1.42). Catalysed by branched-chain amino acid aminotransferase: KZO11_05070, KZO11_27080.
(6) New starting compound: 2-Oxobutanoate <=> (S)-2-Aceto-2-hydroxybutanoate. Pyruvate + 2-Oxobutanoate <=> (S)-2-Aceto-2-hydroxybutanoate + CO2 (R08648, EC 2.2.1.6). Catalysed by acetolactate synthase I/II/III large subunit: KZO11_11675, KZO11_27005; acetolactate synthase I/III small subunit: ilvN.
(7) (S)-2-Aceto-2-hydroxybutanoate <=> (R)-3-Hydroxy-3-methyl-2-oxopentanoate (R05069, EC 1.1.1.86). Catalysed by ketol-acid reductoisomerase: ilvC.
(8) (R)-3-Hydroxy-3-methyl-2-oxopentanoate <=> (R)-2,3-Dihydroxy-3-methylpentanoate. (R)-2,3-Dihydroxy-3-methylpentanoate + NADP+ <=> (R)-3-Hydroxy-3-methyl-2-oxopentanoate + NADPH + H+ (R05068, EC 1.1.1.86). Catalysed by ketol-acid reductoisomerase: ilvC.
(9) (R)-2,3-Dihydroxy-3-methylpentanoate <=> (S)-3-Methyl-2-oxopentanoic acid. (R)-2,3-Dihydroxy-3-methylpentanoate <=> (S)-3-Methyl-2-oxopentanoic acid + H2O (R05070, EC 4.2.1.9). Catalysed by dihydroxy-acid dehydratase: ilvD.
(10) (S)-3-Methyl-2-oxopentanoic acid <=> L-Isoleucine. L-Isoleucine + 2-Oxoglutarate <=> (S)-3-Methyl-2-oxopentanoic acid + L-Glutamate (R02199, EC 2.6.1.42). Catalysed by branched-chain amino acid aminotransferase: KZO11_05070, KZO11_27080.

Histidine biosynthesis, PRPP => histidine (module M00026, complete in this genome):
(1) 5-Phospho-alpha-D-ribose 1-diphosphate <=> 1-(5-Phospho-D-ribosyl)-ATP. 1-(5-Phospho-D-ribosyl)-ATP + Diphosphate <=> ATP + 5-Phospho-alpha-D-ribose 1-diphosphate (R01071, EC 2.4.2.17). Catalysed by ATP phosphoribosyltransferase: hisG (KZO11_04600).
(2) 1-(5-Phospho-D-ribosyl)-ATP <=> Phosphoribosyl-AMP. 1-(5-Phospho-D-ribosyl)-ATP + H2O <=> Phosphoribosyl-AMP + Diphosphate (R04035, EC 3.6.1.31). Catalysed by phosphoribosyl-ATP pyrophosphohydrolase: KZO11_04605.
(3) Phosphoribosyl-AMP <=> 5-(5-Phospho-D-ribosylaminoformimino)-1-(5-phosphoribosyl)-imidazole-4-carboxamide. Phosphoribosyl-AMP + H2O <=> 5-(5-Phospho-D-ribosylaminoformimino)-1-(5-phosphoribosyl)-imidazole-4-carboxamide (R04037, EC 3.5.4.19). Catalysed by phosphoribosyl-AMP cyclohydrolase: hisI (KZO11_07755).
(4) 5-(5-Phospho-D-ribosylaminoformimino)-1-(5-phosphoribosyl)-imidazole-4-carboxamide <=> N-(5'-Phospho-D-1'-ribulosylformimino)-5-amino-1-(5''-phospho-D-ribosyl)-4-imidazolecarboxamide (R04640, EC 5.3.1.16). Catalysed by phosphoribosyl isomerase A: priA (KZO11_07800).
(5) N-(5'-Phospho-D-1'-ribulosylformimino)-5-amino-1-(5''-phospho-D-ribosyl)-4-imidazolecarboxamide <=> D-erythro-1-(Imidazol-4-yl)glycerol 3-phosphate. N-(5'-Phospho-D-1'-ribulosylformimino)-5-amino-1-(5''-phospho-D-ribosyl)-4-imidazolecarboxamide + L-Glutamine <=> D-erythro-1-(Imidazol-4-yl)glycerol 3-phosphate + 1-(5'-Phosphoribosyl)-5-amino-4-imidazolecarboxamide + L-Glutamate (R04558, EC 4.3.2.10). Catalysed by imidazole glycerol-phosphate synthase subunit HisF: hisF (KZO11_07790); imidazole glycerol-phosphate synthase subunit HisH: hisH (KZO11_07805).
(6) D-erythro-1-(Imidazol-4-yl)glycerol 3-phosphate <=> 3-(Imidazol-4-yl)-2-oxopropyl phosphate. D-erythro-1-(Imidazol-4-yl)glycerol 3-phosphate <=> 3-(Imidazol-4-yl)-2-oxopropyl phosphate + H2O (R03457, EC 4.2.1.19). Catalysed by imidazoleglycerol-phosphate dehydratase: hisB (KZO11_07815).
(7) 3-(Imidazol-4-yl)-2-oxopropyl phosphate <=> L-Histidinol phosphate. L-Histidinol phosphate + 2-Oxoglutarate <=> 3-(Imidazol-4-yl)-2-oxopropyl phosphate + L-Glutamate (R03243, EC 2.6.1.9). Catalysed by histidinol-phosphate aminotransferase: cobC (KZO11_06835), KZO11_07820, hisC (KZO11_17840).
(8) L-Histidinol phosphate <=> L-Histidinol. L-Histidinol phosphate + H2O <=> L-Histidinol + Orthophosphate (R03013, EC 3.1.3.15). Catalysed by histidinol-phosphatase (PHP family): KZO11_35610; histidinol-phosphatase: hisN (KZO11_25365).
(9) L-Histidinol <=> L-Histidinal. L-Histidinol + NAD+ <=> L-Histidinal + NADH + H+ (R03012, EC 1.1.1.23). Catalysed by histidinol dehydrogenase: hisD (KZO11_07825).
(10) L-Histidinal <=> L-Histidine. L-Histidinal + H2O + NAD+ <=> L-Histidine + NADH + H+ (R01163, EC 1.1.1.23). Catalysed by histidinol dehydrogenase: hisD.

Heme biosynthesis, plants and bacteria, glutamate => heme (module M00121, complete in this genome):
(1) L-Glutamate <=> L-Glutamyl-tRNA(Glu). tRNA(Glu) + L-Glutamate + ATP <=> L-Glutamyl-tRNA(Glu) + Diphosphate + AMP (R05578, EC 6.1.1.17). Catalysed by glutamyl-tRNA synthetase: gltX (KZO11_27370).
(2) L-Glutamyl-tRNA(Glu) <=> (S)-4-Amino-5-oxopentanoate. L-Glutamyl-tRNA(Glu) + NADPH + H+ <=> (S)-4-Amino-5-oxopentanoate + tRNA(Glu) + NADP+ (R04109, EC 1.2.1.70). Catalysed by glutamyl-tRNA reductase: KZO11_15135.
(3) (S)-4-Amino-5-oxopentanoate <=> 5-Aminolevulinate. 5-Aminolevulinate <=> (S)-4-Amino-5-oxopentanoate (R02272, EC 5.4.3.8). Catalysed by glutamate-1-semialdehyde 2,1-aminomutase: hemL (KZO11_14975).
(4) 5-Aminolevulinate <=> Porphobilinogen. 2 5-Aminolevulinate <=> Porphobilinogen + 2 H2O (R00036, EC 4.2.1.24). Catalysed by porphobilinogen synthase: hemB (KZO11_15120).
(5) Porphobilinogen <=> Hydroxymethylbilane. 4 Porphobilinogen + H2O <=> Hydroxymethylbilane + 4 Ammonia (R00084, EC 2.5.1.61). Catalysed by hydroxymethylbilane synthase: hemC (KZO11_15130).
(6) Hydroxymethylbilane <=> Uroporphyrinogen III. Hydroxymethylbilane <=> Uroporphyrinogen III + H2O (R03165, EC 4.2.1.75). Catalysed by uroporphyrinogen-III synthase: KZO11_12965; uroporphyrinogen III methyltransferase / synthase: KZO11_15125.
(7) Uroporphyrinogen III <=> Coproporphyrinogen III. Uroporphyrinogen III <=> Coproporphyrinogen III + 4 CO2 (R03197, EC 4.1.1.37). Catalysed by uroporphyrinogen decarboxylase: hemE (KZO11_29950).
(8) Coproporphyrinogen III <=> Protoporphyrinogen IX. Coproporphyrinogen III + 2 S-Adenosyl-L-methionine <=> Protoporphyrinogen IX + 2 CO2 + 2 L-Methionine + 2 5'-Deoxyadenosine (R06895, EC 1.3.98.3). Catalysed by oxygen-independent coproporphyrinogen III oxidase: KZO11_32920.
(9) Protoporphyrinogen IX <=> Protoporphyrin. Protoporphyrinogen IX + 3 Oxygen <=> Protoporphyrin + 3 Hydrogen peroxide (R03222, EC 1.3.3.4). Catalysed by protoporphyrinogen/coproporphyrinogen III oxidase: hemG (KZO11_29965).
(10) Protoporphyrin <=> Heme. Protoporphyrin + Fe2+ <=> Heme + 2 H+ (R00310, EC 4.98.1.1). Catalysed by protoporphyrin/coproporphyrin ferrochelatase: KZO11_28745.

Riboflavin biosynthesis, plants and bacteria, GTP => riboflavin/FMN/FAD (module M00125, complete in this genome):
(1) GTP <=> 2,5-Diamino-6-(5-phospho-D-ribosylamino)pyrimidin-4(3H)-one. GTP + 4 H2O <=> Formate + 2,5-Diamino-6-(5-phospho-D-ribosylamino)pyrimidin-4(3H)-one + 2 Orthophosphate (R00425, EC 3.5.4.25). Catalysed by 3,4-dihydroxy 2-butanone 4-phosphate synthase / GTP cyclohydrolase II: KZO11_04615.
(2) 2,5-Diamino-6-(5-phospho-D-ribosylamino)pyrimidin-4(3H)-one <=> 5-Amino-6-(5'-phosphoribosylamino)uracil. 2,5-Diamino-6-(5-phospho-D-ribosylamino)pyrimidin-4(3H)-one + H2O <=> 5-Amino-6-(5'-phosphoribosylamino)uracil + Ammonia (R03459, EC 3.5.4.26). Catalysed by diaminohydroxyphosphoribosylaminopyrimidine deaminase / 5-amino-6-(5-phosphoribosylamino)uracil reductase: ribD (KZO11_04630).
(3) 5-Amino-6-(5'-phosphoribosylamino)uracil <=> 5-Amino-6-(5'-phospho-D-ribitylamino)uracil. 5-Amino-6-(5'-phospho-D-ribitylamino)uracil + NADP+ <=> 5-Amino-6-(5'-phosphoribosylamino)uracil + NADPH + H+ (R03458, EC 1.1.1.193). Catalysed by diaminohydroxyphosphoribosylaminopyrimidine deaminase / 5-amino-6-(5-phosphoribosylamino)uracil reductase: ribD.
(4) 5-Amino-6-(5'-phospho-D-ribitylamino)uracil <=> 5-Amino-6-(1-D-ribitylamino)uracil. 5-Amino-6-(5'-phospho-D-ribitylamino)uracil + H2O <=> 5-Amino-6-(1-D-ribitylamino)uracil + Orthophosphate (R07280, EC 3.1.3.104). Catalysed by FMN hydrolase / 5-amino-6-(5-phospho-D-ribitylamino)uracil phosphatase: KZO11_14745, KZO11_17140.
(5) New starting compound: D-Ribulose 5-phosphate <=> L-3,4-Dihydroxybutan-2-one 4-phosphate. D-Ribulose 5-phosphate <=> L-3,4-Dihydroxybutan-2-one 4-phosphate + Formate (R07281, EC 4.1.99.12). Catalysed by 3,4-dihydroxy 2-butanone 4-phosphate synthase / GTP cyclohydrolase II: KZO11_04615.
(6) 5-Amino-6-(1-D-ribitylamino)uracil + L-3,4-Dihydroxybutan-2-one 4-phosphate <=> 6,7-Dimethyl-8-(D-ribityl)lumazine. 5-Amino-6-(1-D-ribitylamino)uracil + L-3,4-Dihydroxybutan-2-one 4-phosphate <=> 6,7-Dimethyl-8-(D-ribityl)lumazine + 2 H2O + Orthophosphate (R04457, EC 2.5.1.78). Catalysed by 6,7-dimethyl-8-ribityllumazine synthase: ribH (KZO11_04610).
(7) 6,7-Dimethyl-8-(D-ribityl)lumazine <=> Riboflavin. 2 6,7-Dimethyl-8-(D-ribityl)lumazine <=> Riboflavin + 5-Amino-6-(1-D-ribitylamino)uracil (R00066, EC 2.5.1.9). Catalysed by riboflavin synthase: KZO11_04625.
(8) Riboflavin <=> FMN. ATP + Riboflavin <=> ADP + FMN (R00549, EC 2.7.1.26). Catalysed by riboflavin kinase / FMN adenylyltransferase: KZO11_28055.
(9) FMN <=> FAD. ATP + FMN <=> Diphosphate + FAD (R00161, EC 2.7.7.2). Catalysed by riboflavin kinase / FMN adenylyltransferase: KZO11_28055.

C5 isoprenoid biosynthesis, non-mevalonate pathway (module M00096, complete in this genome):
(1) D-Glyceraldehyde 3-phosphate + Pyruvate <=> 1-Deoxy-D-xylulose 5-phosphate. Pyruvate + D-Glyceraldehyde 3-phosphate <=> 1-Deoxy-D-xylulose 5-phosphate + CO2 (R05636, EC 2.2.1.7). Catalysed by 1-deoxy-D-xylulose-5-phosphate synthase: dxs (KZO11_29845).
(2) 1-Deoxy-D-xylulose 5-phosphate <=> 2-C-Methyl-D-erythritol 4-phosphate. 2-C-Methyl-D-erythritol 4-phosphate + NADP+ <=> 1-Deoxy-D-xylulose 5-phosphate + NADPH + H+ (R05688, EC 1.1.1.267). Catalysed by 1-deoxy-D-xylulose-5-phosphate reductoisomerase: dxr (KZO11_27970).
(3) 2-C-Methyl-D-erythritol 4-phosphate <=> 4-(Cytidine 5'-diphospho)-2-C-methyl-D-erythritol. 2-C-Methyl-D-erythritol 4-phosphate + CTP <=> 4-(Cytidine 5'-diphospho)-2-C-methyl-D-erythritol + Diphosphate (R05633, EC 2.7.7.60). Catalysed by 2-C-methyl-D-erythritol 4-phosphate cytidylyltransferase: ispD (KZO11_15885).
(4) 4-(Cytidine 5'-diphospho)-2-C-methyl-D-erythritol <=> 2-Phospho-4-(cytidine 5'-diphospho)-2-C-methyl-D-erythritol. 4-(Cytidine 5'-diphospho)-2-C-methyl-D-erythritol + ATP <=> 2-Phospho-4-(cytidine 5'-diphospho)-2-C-methyl-D-erythritol + ADP (R05634, EC 2.7.1.148). Catalysed by 4-diphosphocytidyl-2-C-methyl-D-erythritol kinase: KZO11_14075.
(5) 2-Phospho-4-(cytidine 5'-diphospho)-2-C-methyl-D-erythritol <=> 2-C-Methyl-D-erythritol 2,4-cyclodiphosphate. 2-Phospho-4-(cytidine 5'-diphospho)-2-C-methyl-D-erythritol <=> 2-C-Methyl-D-erythritol 2,4-cyclodiphosphate + CMP (R05637, EC 4.6.1.12). Catalysed by 2-C-methyl-D-erythritol 2,4-cyclodiphosphate synthase: ispF (KZO11_15880).
(6) 2-C-Methyl-D-erythritol 2,4-cyclodiphosphate <=> 1-Hydroxy-2-methyl-2-butenyl 4-diphosphate. 2-C-Methyl-D-erythritol 2,4-cyclodiphosphate + 2 Reduced ferredoxin <=> 1-Hydroxy-2-methyl-2-butenyl 4-diphosphate + H2O + 2 Oxidized ferredoxin (R08689, EC 1.17.7.1). Catalysed by (E)-4-hydroxy-3-methylbut-2-enyl-diphosphate synthase: ispG (KZO11_27980). Alternatively: 1-Hydroxy-2-methyl-2-butenyl 4-diphosphate + H2O + Oxidized flavodoxin <=> 2-C-Methyl-D-erythritol 2,4-cyclodiphosphate + Reduced flavodoxin (R10859, EC 1.17.7.3). Catalysed by (E)-4-hydroxy-3-methylbut-2-enyl-diphosphate synthase: ispG.
(7) 1-Hydroxy-2-methyl-2-butenyl 4-diphosphate <=> Isopentenyl diphosphate. 1-Hydroxy-2-methyl-2-butenyl 4-diphosphate + 2 Reduced ferredoxin + 2 H+ <=> Isopentenyl diphosphate + 2 Oxidized ferredoxin + H2O (R05884, EC 1.17.7.4). Catalysed by 4-hydroxy-3-methylbut-2-en-1-yl diphosphate reductase: KZO11_24390.
(8) Isopentenyl diphosphate <=> Dimethylallyl diphosphate (R01123, EC 5.3.3.2). Catalysed by isopentenyl-diphosphate Delta-isomerase: idi (KZO11_32795).

Siroheme biosynthesis, glutamyl-tRNA => siroheme (module M00846, complete in this genome):
(1) L-Glutamyl-tRNA(Glu) <=> (S)-4-Amino-5-oxopentanoate. Reaction R04109 (KZO11_15135), as in step 2 of module M00121.
(2) (S)-4-Amino-5-oxopentanoate <=> 5-Aminolevulinate. Reaction R02272 (hemL), as in step 3 of module M00121.
(3) 5-Aminolevulinate <=> Porphobilinogen. Reaction R00036 (hemB), as in step 4 of module M00121.
(4) Porphobilinogen <=> Hydroxymethylbilane. Reaction R00084 (hemC), as in step 5 of module M00121.
(5) Hydroxymethylbilane <=> Uroporphyrinogen III. Reaction R03165 (KZO11_12965, KZO11_15125), as in step 6 of module M00121.
(6) Uroporphyrinogen III <=> Precorrin 2. 2 S-Adenosyl-L-methionine + Uroporphyrinogen III <=> 2 S-Adenosyl-L-homocysteine + Precorrin 2 (R03194, EC 2.1.1.107). Catalysed by uroporphyrin-III C-methyltransferase / precorrin-2 dehydrogenase / sirohydrochlorin ferrochelatase: cobA (KZO11_05130); uroporphyrinogen III methyltransferase / synthase: KZO11_15125.
(7) Precorrin 2 <=> Sirohydrochlorin. Precorrin 2 + NAD+ <=> Sirohydrochlorin + NADH + H+ (R03947, EC 1.3.1.76). Catalysed by uroporphyrin-III C-methyltransferase / precorrin-2 dehydrogenase / sirohydrochlorin ferrochelatase: cobA.
(8) Sirohydrochlorin <=> Siroheme. Siroheme + 2 H+ <=> Fe2+ + Sirohydrochlorin (R02864, EC 4.99.1.4). Catalysed by uroporphyrin-III C-methyltransferase / precorrin-2 dehydrogenase / sirohydrochlorin ferrochelatase: cobA.

Threonine biosynthesis, aspartate => homoserine => threonine (module M00018, complete in this genome):
(1) L-Aspartate <=> 4-Phospho-L-aspartate. ATP + L-Aspartate <=> ADP + 4-Phospho-L-aspartate (R00480, EC 2.7.2.4). Catalysed by aspartate kinase: KZO11_09800, KZO11_14625, KZO11_19885.
(2) 4-Phospho-L-aspartate <=> L-Aspartate 4-semialdehyde. L-Aspartate 4-semialdehyde + Orthophosphate + NADP+ <=> 4-Phospho-L-aspartate + NADPH + H+ (R02291, EC 1.2.1.11). Catalysed by aspartate-semialdehyde dehydrogenase: KZO11_11145, KZO11_19890.
(3) L-Aspartate 4-semialdehyde <=> L-Homoserine. L-Homoserine + NAD+ <=> L-Aspartate 4-semialdehyde + NADH + H+ (R01773, EC 1.1.1.3). Catalysed by homoserine dehydrogenase: KZO11_26110. Alternatively: L-Homoserine + NADP+ <=> L-Aspartate 4-semialdehyde + NADPH + H+ (R01775, EC 1.1.1.3). Catalysed by homoserine dehydrogenase: KZO11_26110.
(4) L-Homoserine <=> O-Phospho-L-homoserine. ATP + L-Homoserine <=> ADP + O-Phospho-L-homoserine (R01771, EC 2.7.1.39). Catalysed by homoserine kinase: thrB (KZO11_26120).
(5) O-Phospho-L-homoserine <=> L-Threonine. O-Phospho-L-homoserine + H2O <=> L-Threonine + Orthophosphate (R01466, EC 4.2.3.1). Catalysed by threonine synthase: thrC (KZO11_20540), thrC (KZO11_26115).

Ornithine-ammonia cycle (module M00978, complete in this genome):
(1) Ammonia <=> L-Glutamine. ATP + L-Glutamate + Ammonia <=> ADP + Orthophosphate + L-Glutamine (R00253, EC 6.3.1.2). Catalysed by glutamine synthetase: KZO11_02600, glnA (KZO11_08510), KZO11_08575, glnA (KZO11_08775).
(2) L-Glutamine <=> Carbamoyl phosphate. 2 ATP + L-Glutamine + HCO3- + H2O <=> 2 ADP + Orthophosphate + L-Glutamate + Carbamoyl phosphate (R00575, EC 6.3.5.5). Catalysed by carbamoyl-phosphate synthase large subunit: carB (KZO11_04760); carbamoyl-phosphate synthase small subunit: carA (KZO11_04765).
(3) Carbamoyl phosphate <=> L-Citrulline. Carbamoyl phosphate + L-Ornithine <=> Orthophosphate + L-Citrulline (R01398, EC 2.1.3.3). Catalysed by ornithine carbamoyltransferase: argF (KZO11_29135), KZO11_35520.
(4) L-Citrulline <=> N-(L-Arginino)succinate. ATP + L-Citrulline + L-Aspartate <=> AMP + Diphosphate + N-(L-Arginino)succinate (R01954, EC 6.3.4.5). Catalysed by argininosuccinate synthase: KZO11_05220.
(5) N-(L-Arginino)succinate <=> L-Arginine. N-(L-Arginino)succinate <=> Fumarate + L-Arginine (R01086, EC 4.3.2.1). Catalysed by argininosuccinate lyase: argH (KZO11_05215).
(6) L-Arginine <=> CO2 + Ammonia. L-Arginine + 2 H2O <=> L-Ornithine + CO2 + 2 Ammonia (R13308, EC 3.5.3.27). Catalysed by arginine dihydrolase: KZO11_08940, KZO11_35395.

dTDP-D-forosamine biosynthesis (module M00802, complete in this genome):
(1) dTDP-4-oxo-6-deoxy-D-glucose <=> dTDP-3,4-dioxo-2,6-dideoxy-D-glucose. dTDP-4-oxo-6-deoxy-D-glucose <=> dTDP-3,4-dioxo-2,6-dideoxy-D-glucose + H2O (R05518, EC 4.2.1.159). Catalysed by dTDP-4-dehydro-6-deoxy-alpha-D-glucopyranose 2,3-dehydratase: KZO11_24435, KZO11_29550.
(2) dTDP-3,4-dioxo-2,6-dideoxy-D-glucose <=> dTDP-4-oxo-2,6-dideoxy-D-glucose. dTDP-3,4-dioxo-2,6-dideoxy-D-glucose + NADPH + H+ <=> dTDP-4-oxo-2,6-dideoxy-D-glucose + NADP+ (R05526, EC 1.1.1.384). Catalysed by dTDP-3,4-didehydro-2,6-dideoxy-alpha-D-glucose 3-reductase: KZO11_24430, KZO11_29555.
(3) dTDP-4-oxo-2,6-dideoxy-D-glucose <=> dTDP-4-oxo-2,3,6-trideoxy-D-glucose. dTDP-4-oxo-2,6-dideoxy-D-glucose + Reduced ferredoxin + H+ <=> dTDP-4-oxo-2,3,6-trideoxy-D-glucose + H2O + Oxidized ferredoxin (R08930, EC 4.2.1.164). Catalysed by dTDP-4-dehydro-2,6-dideoxy-D-glucose 3-dehydratase: rfbH (KZO11_24440), rfbH (KZO11_29540).
(4) dTDP-4-oxo-2,3,6-trideoxy-D-glucose <=> dTDP-4-amino-2,3,4,6-tetradeoxy-D-glucose. dTDP-4-oxo-2,3,6-trideoxy-D-glucose + L-Glutamate <=> dTDP-4-amino-2,3,4,6-tetradeoxy-D-glucose + 2-Oxoglutarate (R08931, EC 2.6.1.110). Catalysed by dTDP-4-dehydro-2,3,6-trideoxy-D-glucose 4-aminotransferase: KZO11_24455.
(5) dTDP-4-amino-2,3,4,6-tetradeoxy-D-glucose <=> dTDP-D-forosamine. dTDP-4-amino-2,3,4,6-tetradeoxy-D-glucose + 2 S-Adenosyl-L-methionine <=> dTDP-D-forosamine + 2 S-Adenosyl-L-homocysteine (R08932, EC 2.1.1.324). Catalysed by dTDP-4-amino-2,3,4,6-tetradeoxy-D-glucose N,N-dimethyltransferase: KZO11_24470.

Leucine biosynthesis, 2-oxoisovalerate => 2-oxoisocaproate (module M00432, complete in this genome):
(1) 3-Methyl-2-oxobutanoic acid + Acetyl-CoA <=> alpha-Isopropylmalate. alpha-Isopropylmalate + CoA <=> Acetyl-CoA + 3-Methyl-2-oxobutanoic acid + H2O (R01213, EC 2.3.3.13). Catalysed by 2-isopropylmalate synthase: leuA (KZO11_10490), cimA (KZO11_27095).
(2) alpha-Isopropylmalate <=> (2R,3S)-3-Isopropylmalate. alpha-Isopropylmalate <=> 2-Isopropylmaleate + H2O (R03968, EC 4.2.1.33). Catalysed by 3-isopropylmalate/(R)-2-methylmalate dehydratase large subunit: leuC (KZO11_27410); 3-isopropylmalate/(R)-2-methylmalate dehydratase small subunit: leuD (KZO11_27415). Then: (2R,3S)-3-Isopropylmalate <=> 2-Isopropylmaleate + H2O (R04001, EC 4.2.1.33). Catalysed by 3-isopropylmalate/(R)-2-methylmalate dehydratase large subunit: leuC; 3-isopropylmalate/(R)-2-methylmalate dehydratase small subunit: leuD.
(3) (2R,3S)-3-Isopropylmalate => 4-Methyl-2-oxopentanoate. (2R,3S)-3-Isopropylmalate + NAD+ <=> (2S)-2-Isopropyl-3-oxosuccinate + NADH + H+ (R04426, EC 1.1.1.85). Catalysed by 3-isopropylmalate dehydrogenase: KZO11_27075. Then: 4-Methyl-2-oxopentanoate + CO2 <=> (2S)-2-Isopropyl-3-oxosuccinate (R01652). Non-enzymatic.

C10-C20 isoprenoid biosynthesis, bacteria (module M00364, complete in this genome):
(1) Dimethylallyl diphosphate + Isopentenyl diphosphate <=> Geranyl diphosphate. Dimethylallyl diphosphate + Isopentenyl diphosphate <=> Diphosphate + Geranyl diphosphate (R01658, EC 2.5.1.1). Catalysed by geranylgeranyl diphosphate synthase, type I: KZO11_00110, KZO11_25640, KZO11_32865, KZO11_36130.
(2) Geranyl diphosphate + Isopentenyl diphosphate <=> trans,trans-Farnesyl diphosphate. Geranyl diphosphate + Isopentenyl diphosphate <=> Diphosphate + trans,trans-Farnesyl diphosphate (R02003, EC 2.5.1.10). Catalysed by geranylgeranyl diphosphate synthase, type I: KZO11_00110, KZO11_25640, KZO11_32865, KZO11_36130.
(3) trans,trans-Farnesyl diphosphate + Isopentenyl diphosphate <=> Geranylgeranyl diphosphate. trans,trans-Farnesyl diphosphate + Isopentenyl diphosphate <=> Diphosphate + Geranylgeranyl diphosphate (R02061, EC 2.5.1.29). Catalysed by geranylgeranyl diphosphate synthase, type I: KZO11_00110, KZO11_25640, KZO11_32865, KZO11_36130.

Grixazone biosynthesis, aspartate 4-semialdehyde => grixazone B (module M00905, complete in this genome):
(1) L-Aspartate 4-semialdehyde => 2-Amino-4,5-dihydroxy-6-oxo-7-(phosphooxy)heptanoate. 2-Amino-4,5-dihydroxy-6-oxo-7-(phosphooxy)heptanoate <=> Glycerone phosphate + L-Aspartate 4-semialdehyde (R10673, EC 4.1.2.56). Catalysed by 2-amino-4,5-dihydroxy-6-oxo-7-(phosphooxy)heptanoate synthase: KZO11_09795, griI (KZO11_14630), KZO11_24545.
(2) 2-Amino-4,5-dihydroxy-6-oxo-7-(phosphooxy)heptanoate <=> 3-Amino-4-hydroxybenzoate. 2-Amino-4,5-dihydroxy-6-oxo-7-(phosphooxy)heptanoate <=> 3-Amino-4-hydroxybenzoate + Orthophosphate + 2 H2O (R10469, EC 4.1.99.20). Catalysed by 3-amino-4-hydroxybenzoic acid synthase: KZO11_09790, griH (KZO11_14635), KZO11_24550.
(3) 3-Amino-4-hydroxybenzoate <=> Grixazone B. 2 3-Amino-4-hydroxybenzoate + Acetylcysteine + 2 Oxygen <=> Grixazone B + 4 H2O + CO2 (R10720, EC 1.10.3.15). Catalysed by grixazone synthase / o-aminophenol oxidase: KZO11_14645.

Lysine biosynthesis, DAP aminotransferase pathway, aspartate => lysine (module M00527, partly present):
(1) L-Aspartate <=> 4-Phospho-L-aspartate. Reaction R00480 (KZO11_09800, KZO11_14625, KZO11_19885), as in step 1 of module M00018.
(2) 4-Phospho-L-aspartate <=> L-Aspartate 4-semialdehyde. Reaction R02291 (KZO11_11145, KZO11_19890), as in step 2 of module M00018.
(3) L-Aspartate 4-semialdehyde <=> (2S,4S)-4-Hydroxy-2,3,4,5-tetrahydrodipicolinate. L-Aspartate 4-semialdehyde + Pyruvate <=> (2S,4S)-4-Hydroxy-2,3,4,5-tetrahydrodipicolinate + H2O (R10147, EC 4.3.3.7). Catalysed by 4-hydroxy-tetrahydrodipicolinate synthase: KZO11_02840, KZO11_02885, KZO11_07005, dapA (KZO11_28210), KZO11_37515.
(4) (2S,4S)-4-Hydroxy-2,3,4,5-tetrahydrodipicolinate <=> 2,3,4,5-Tetrahydrodipicolinate. 2,3,4,5-Tetrahydrodipicolinate + NAD+ + H2O <=> (2S,4S)-4-Hydroxy-2,3,4,5-tetrahydrodipicolinate + NADH + H+ (R04198, EC 1.17.1.8). Catalysed by 4-hydroxy-tetrahydrodipicolinate reductase: dapB (KZO11_28185). Alternatively: 2,3,4,5-Tetrahydrodipicolinate + NADP+ + H2O <=> (2S,4S)-4-Hydroxy-2,3,4,5-tetrahydrodipicolinate + NADPH + H+ (R04199, EC 1.17.1.8). Catalysed by 4-hydroxy-tetrahydrodipicolinate reductase: dapB.
(5) 2,3,4,5-Tetrahydrodipicolinate <=> LL-2,6-Diaminoheptanedioate. Reaction R07613.
(6) LL-2,6-Diaminoheptanedioate <=> meso-2,6-Diaminoheptanedioate (R02735, EC 5.1.1.7). Catalysed by diaminopimelate epimerase: dapF (KZO11_28435).
(7) meso-2,6-Diaminoheptanedioate <=> L-Lysine. meso-2,6-Diaminoheptanedioate <=> L-Lysine + CO2 (R00451, EC 4.1.1.20). Catalysed by diaminopimelate decarboxylase: lysA (KZO11_23430), lysA (KZO11_26105), KZO11_34645, KZO11_35650.

Shikimate pathway, phosphoenolpyruvate + erythrose-4P => chorismate (module M00022, partly present):
(1) Phosphoenolpyruvate + D-Erythrose 4-phosphate <=> 2-Dehydro-3-deoxy-D-arabino-heptonate 7-phosphate. Phosphoenolpyruvate + D-Erythrose 4-phosphate + H2O <=> 2-Dehydro-3-deoxy-D-arabino-heptonate 7-phosphate + Orthophosphate (R01826, EC 2.5.1.54). Catalysed by 3-deoxy-7-phosphoheptulonate synthase: KZO11_08145.
(2) 2-Dehydro-3-deoxy-D-arabino-heptonate 7-phosphate <=> 3-Dehydroquinate. 2-Dehydro-3-deoxy-D-arabino-heptonate 7-phosphate <=> 3-Dehydroquinate + Orthophosphate (R03083, EC 4.2.3.4). Catalysed by shikimate kinase / 3-dehydroquinate synthase: aroB (KZO11_04820).
(3) 3-Dehydroquinate <=> 3-Dehydroshikimate. 3-Dehydroquinate <=> 3-Dehydroshikimate + H2O (R03084, EC 4.2.1.10). Catalysed by 3-dehydroquinate dehydratase II: KZO11_04815.
(4) 3-Dehydroshikimate <=> Shikimate. Reaction R02413.
(5) Shikimate <=> Shikimate 3-phosphate. ATP + Shikimate <=> ADP + Shikimate 3-phosphate (R02412, EC 2.7.1.71). Catalysed by shikimate kinase / 3-dehydroquinate synthase: aroB.
(6) Shikimate 3-phosphate <=> 5-O-(1-Carboxyvinyl)-3-phosphoshikimate. Phosphoenolpyruvate + Shikimate 3-phosphate <=> Orthophosphate + 5-O-(1-Carboxyvinyl)-3-phosphoshikimate (R03460, EC 2.5.1.19). Catalysed by 3-phosphoshikimate 1-carboxyvinyltransferase: aroA (KZO11_25385), aroA (KZO11_27965).
(7) 5-O-(1-Carboxyvinyl)-3-phosphoshikimate <=> Chorismate. 5-O-(1-Carboxyvinyl)-3-phosphoshikimate <=> Chorismate + Orthophosphate (R01714, EC 4.2.3.5). Catalysed by chorismate synthase: aroC (KZO11_04825).

Tryptophan biosynthesis, chorismate => tryptophan (module M00023, partly present):
(1) Chorismate <=> Anthranilate. Chorismate + Ammonia <=> Anthranilate + Pyruvate + H2O (R00985, EC 4.1.3.27). Catalysed by anthranilate synthase component I: KZO11_07750. Alternatively: Chorismate + L-Glutamine <=> Anthranilate + Pyruvate + L-Glutamate (R00986, EC 4.1.3.27). Catalysed by anthranilate synthase component I: KZO11_07750.
(2) Anthranilate <=> N-(5-Phospho-D-ribosyl)anthranilate. N-(5-Phospho-D-ribosyl)anthranilate + Diphosphate <=> Anthranilate + 5-Phospho-alpha-D-ribose 1-diphosphate (R01073, EC 2.4.2.18). Catalysed by anthranilate phosphoribosyltransferase: trpD (KZO11_08275).
(3) N-(5-Phospho-D-ribosyl)anthranilate <=> 1-(2-Carboxyphenylamino)-1-deoxy-D-ribulose 5-phosphate (R03509, EC 5.3.1.24). Catalysed by phosphoribosyl isomerase A: priA.
(4) 1-(2-Carboxyphenylamino)-1-deoxy-D-ribulose 5-phosphate <=> Indoleglycerol phosphate. 1-(2-Carboxyphenylamino)-1-deoxy-D-ribulose 5-phosphate <=> Indoleglycerol phosphate + CO2 + H2O (R03508, EC 4.1.1.48). Catalysed by indole-3-glycerol phosphate synthase: trpC (KZO11_07730).
(5) Indoleglycerol phosphate <=> L-Tryptophan. L-Serine + Indoleglycerol phosphate <=> L-Tryptophan + D-Glyceraldehyde 3-phosphate + H2O (R02722, EC 4.2.1.20). Catalysed by tryptophan synthase alpha chain: trpA (KZO11_07715); tryptophan synthase beta chain: trpB (KZO11_07720).

Glyoxylate cycle (module M00012, partly present):
(1) Acetyl-CoA + Oxaloacetate <=> Citrate. Citrate + CoA <=> Acetyl-CoA + H2O + Oxaloacetate (R00351, EC 2.3.3.1). Catalysed by citrate synthase: KZO11_11495, KZO11_21435, KZO11_28645, KZO11_28650.
(2) Citrate <=> cis-Aconitate. Citrate <=> cis-Aconitate + H2O (R01325, EC 4.2.1.3). Catalysed by aconitate hydratase A / 2-methylisocitrate dehydratase: acnA (KZO11_29790).
(3) cis-Aconitate <=> Isocitrate. Isocitrate <=> cis-Aconitate + H2O (R01900, EC 4.2.1.3). Catalysed by aconitate hydratase A / 2-methylisocitrate dehydratase: acnA.
(4) Isocitrate <=> Glyoxylate. Reaction R00479.
(5) Acetyl-CoA + Glyoxylate <=> (S)-Malate. (S)-Malate + CoA <=> Acetyl-CoA + H2O + Glyoxylate (R00472, EC 2.3.3.9). Catalysed by malate synthase: aceB (KZO11_30880).
(6) (S)-Malate <=> Oxaloacetate. (S)-Malate + NAD+ <=> Oxaloacetate + NADH + H+ (R00342, EC 1.1.1.37). Catalysed by malate dehydrogenase: KZO11_23290.

Pantothenate biosynthesis, valine/L-aspartate => pantothenate (module M00119, partly present):
(1) L-Valine <=> 3-Methyl-2-oxobutanoic acid. Reaction R01214 (KZO11_05070, KZO11_27080), as in step 5 of module M00019.
(2) 3-Methyl-2-oxobutanoic acid <=> 2-Dehydropantoate. 5,10-Methylenetetrahydrofolate + 3-Methyl-2-oxobutanoic acid + H2O <=> Tetrahydrofolate + 2-Dehydropantoate (R01226, EC 2.1.2.11). Catalysed by 3-methyl-2-oxobutanoate hydroxymethyltransferase: panB (KZO11_08830).
(3) 2-Dehydropantoate <=> (R)-Pantoate. Reaction R02472.
(4) New starting compound: L-Aspartate <=> beta-Alanine. L-Aspartate <=> beta-Alanine + CO2 (R00489, EC 4.1.1.11, 4.1.1.15). Catalysed by aspartate 1-decarboxylase: KZO11_34630; glutamate decarboxylase: KZO11_15550.
(5) (R)-Pantoate + beta-Alanine <=> Pantothenate. ATP + (R)-Pantoate + beta-Alanine <=> AMP + Diphosphate + Pantothenate (R02473, EC 6.3.2.1). Catalysed by pantoate--beta-alanine ligase: panC (KZO11_15385).

Trehalose biosynthesis, D-glucose-1P => trehalose (module M00565, partly present):
(1) D-Glucose 1-phosphate <=> ADP-glucose. Reaction R00948.
(2) ADP-glucose <=> Amylose. Reaction R02421.
(3) Amylose <=> Starch (R02110, EC 2.4.1.18). Catalysed by 1,4-alpha-glucan branching enzyme: glgB (KZO11_26515).
(4) Starch <=> Maltodextrin. Starch + n H2O <=> (n+1) Maltodextrin (R11261, EC 3.2.1.68). Catalysed by isoamylase: glgX (KZO11_26595), glgX (KZO11_30230).
(5) Maltodextrin <=> 1-alpha-D-[(1->4)-alpha-D-Glucosyl](n-1)-alpha-D-glucopyranoside (R01824, EC 5.4.99.15). Catalysed by (1->4)-alpha-D-glucan 1-alpha-D-glucosylmutase: treY (KZO11_30225).
(6) 1-alpha-D-[(1->4)-alpha-D-Glucosyl](n-1)-alpha-D-glucopyranoside <=> alpha,alpha-Trehalose. 1-alpha-D-[(1->4)-alpha-D-Glucosyl](n-1)-alpha-D-glucopyranoside + H2O <=> alpha,alpha-Trehalose + Maltodextrin (R11256, EC 3.2.1.141). Catalysed by maltooligosyltrehalose trehalohydrolase: treZ (KZO11_30190).

Phenylalanine biosynthesis, chorismate => phenylpyruvate => phenylalanine (module M00024, partly present):
(1) Chorismate <=> Prephenate (R01715, EC 5.4.99.5). Catalysed by chorismate mutase: KZO11_07530; chorismate mutase: KZO11_23105; chorismate mutase: aroH (KZO11_06310).
(2) Prephenate <=> Phenylpyruvate. Prephenate <=> Phenylpyruvate + H2O + CO2 (R01373, EC 4.2.1.51). Catalysed by prephenate dehydratase: pheA (KZO11_17750).
(3) Phenylpyruvate <=> L-Phenylalanine. L-Phenylalanine + 2-Oxoglutarate <=> Phenylpyruvate + L-Glutamate (R00694, EC 2.6.1.1, 2.6.1.9). Catalysed by aspartate aminotransferase: KZO11_22470; histidinol-phosphate aminotransferase: cobC, KZO11_07820, hisC.

dTDP-L-oleandrose biosynthesis (module M00799, partly present):
(1) dTDP-4-oxo-6-deoxy-D-glucose <=> dTDP-3,4-dioxo-2,6-dideoxy-D-glucose. Reaction R05518 (KZO11_24435, KZO11_29550), as in step 1 of module M00802.
(2) dTDP-3,4-dioxo-2,6-dideoxy-D-glucose <=> dTDP-4-oxo-2,6-dideoxy-D-allose. Reaction R11051.
(3) dTDP-4-oxo-2,6-dideoxy-D-allose <=> dTDP-4-oxo-2,6-dideoxy-L-mannose (R06433, EC 5.1.3.-). Catalysed by 5-epimerase: KZO11_29595.
(4) dTDP-4-oxo-2,6-dideoxy-L-mannose <=> dTDP-3-O-methyl-4-oxo-2,6-dideoxy-L-mannose. S-Adenosyl-L-methionine + dTDP-4-oxo-2,6-dideoxy-L-mannose <=> S-Adenosyl-L-homocysteine + dTDP-3-O-methyl-4-oxo-2,6-dideoxy-L-mannose (R11041, EC 2.1.1.-). Catalysed by 3-O-methyltransferase: KZO11_29610.
(5) dTDP-3-O-methyl-4-oxo-2,6-dideoxy-L-mannose <=> dTDP-L-oleandrose. Reaction R11042.

dTDP-L-Rha biosynthesis, Glc-1P => dTDP-L-Rha (module M00793, partly present):
(1) D-Glucose 1-phosphate <=> dTDP-glucose. dTTP + D-Glucose 1-phosphate <=> Diphosphate + dTDP-glucose (R02328, EC 2.7.7.24). Catalysed by glucose-1-phosphate thymidylyltransferase: KZO11_24450, rfbA (KZO11_29600).
(2) dTDP-glucose <=> dTDP-4-oxo-6-deoxy-D-glucose. dTDP-glucose <=> dTDP-4-oxo-6-deoxy-D-glucose + H2O (R06513, EC 4.2.1.46). Catalysed by dTDP-glucose 4,6-dehydratase: rfbB (KZO11_24445), rfbB (KZO11_29535).
(3) dTDP-4-oxo-6-deoxy-D-glucose <=> dTDP-4-dehydro-beta-L-rhamnose. Reaction R06514.
(4) dTDP-4-dehydro-beta-L-rhamnose <=> dTDP-L-rhamnose. Reaction R02777.

Further reactions:
- Malonyl-CoA <=> 3,5,7,9,11,13,15-Heptaoxo-hexadecanoyl-[acp]. 8 Malonyl-CoA + Acyl-carrier protein <=> 3,5,7,9,11,13,15-Heptaoxo-hexadecanoyl-[acp] + 8 CO2 + 8 CoA (R09258, EC 2.3.1.-). Catalysed by minimal PKS ketosynthase (KS/KS alpha): KZO11_29480; minimal PKS chain-length factor (CLF/KS beta): KZO11_29485.
- 3,5,7,9,11,13,15-Heptaoxo-hexadecanoyl-[acp] <=> 7,9,12-Octaketide intermediate 1 (R09259). Catalysed by minimal PKS ketosynthase (KS/KS alpha): KZO11_29480; minimal PKS chain-length factor (CLF/KS beta): KZO11_29485.
- 7,9,12-Octaketide intermediate 1 <=> 7,9,12-Octaketide intermediate 2. 7,9,12-Octaketide intermediate 1 + NADPH + H+ <=> 7,9,12-Octaketide intermediate 2 + NADP+ (R09262, EC 1.1.1.-). Catalysed by ketoreductase: fabG (KZO11_29495).
- Malonamoyl-[acyl-carrier protein] + Malonyl-CoA <=> 18-Carbamoyl-3,5,7,9,11,13,15,17-octaoxooctadecanoyl-[acp]. Malonamoyl-[acyl-carrier protein] + 8 Malonyl-CoA <=> 18-Carbamoyl-3,5,7,9,11,13,15,17-octaoxooctadecanoyl-[acp] + 8 CO2 + 8 CoA (R11516, EC 2.3.1.260). Catalysed by minimal PKS ketosynthase (KS/KS alpha): KZO11_29480; minimal PKS chain-length factor (CLF/KS beta): KZO11_29485.
- 18-Carbamoyl-3,5,7,9,11,13,15,17-octaoxooctadecanoyl-[acp] <=> C-9 Reduced nonaketamide. 18-Carbamoyl-3,5,7,9,11,13,15,17-octaoxooctadecanoyl-[acp] + NADPH + H+ <=> C-9 Reduced nonaketamide + NADP+ (R06642, EC 1.1.1.-). Catalysed by ketoreductase: fabG.
